376_genome (pavan-kumar-s/community_modelling): purine nucleobases degradation II (anaerobic)
Organism: an organism or community that the file does not name
12 reactions and 7 genes.

reaction | equation | compartment | EC | gene rule | PMID
acetyl-CoA:phosphate acetyltransferase | Phosphate + Acetyl-CoA <-> CoA + Acetylphosphate | cytosol | 2.3.1.8 | NODE_1_1241459_1242451 | -
ATP:acetate phosphotransferase | ATP + Acetate <-> ADP + Acetylphosphate | cytosol | 2.7.2.1 | NODE_1_1242516_1243712 | -
5,10-methylenetetrahydrofolate:NADP+ oxidoreductase | NADP + 5-10-Methylenetetrahydrofolate <-> NADPH + 5-10-Methenyltetrahydrofolate | cytosol | 1.5.1.5 | NODE_5_363169_362303 | -
5,10-Methenyltetrahydrofolate 5-hydrolase(decyclizing) | H2O + 5-10-Methenyltetrahydrofolate <-> H+ + 10-Formyltetrahydrofolate | cytosol | 3.5.4.9 | NODE_5_363169_362303 | -
10-Formyltetrahydrofolate amidohydrolase | H2O + 10-Formyltetrahydrofolate -> H+ + Formate + Tetrahydrofolate | cytosol | 3.5.1.10 | NODE_6_314760_315599 | -
5,10-Methylenetetrahydrofolate:glycine hydroxymethyltransferase | H2O + Glycine + 5-10-Methylenetetrahydrofolate <-> L-Serine + Tetrahydrofolate | cytosol | 2.1.2.1 | NODE_3_189656_190933 | -
L-serine ammonia-lyase | L-Serine -> Pyruvate + NH3 | cytosol | 4.3.1.17, 4.2.1.13 | - | -
pyruvate ferredoxin oxidoreductase | CO2 + H+ + Acetyl-CoA + 2 Reducedferredoxin <-> Pyruvate + CoA + 2 Oxidizedferredoxin | cytosol | 1.2.7.1 | NODE_5_171313_167792 | -
L-Serine hydro-lyase (deaminating) | L-Serine <-> H2O + Dehydroalanine | cytosol | 4.3.1.17, 4.2.1.13 | - | -
2-Aminoacrylate aminohydrolase | H2O + Dehydroalanine -> Pyruvate + NH3 | cytosol | 4.3.1.17, 4.2.1.13 | - | -
5,10-methylenetetrahydromethanopterin:glycine hydroxymethyltransferase | L-Serine + H4MPT -> H2O + Glycine + 5,10-Methylenetetrahydromethanopterin | cytosol | 2.1.2.1 | NODE_3_189656_190933 | - Closed in the default model.
5-Formiminotetrahydrofolate ammonia-lyase (cyclizing) | 2 H+ + 5-Formiminotetrahydrofolate -> NH3 + 5-10-Methenyltetrahydrofolate | cytosol | 4.3.1.4 | NODE_8_299902_300786 | -